AGORA2 Salmonella enterica subsp enterica serovar Heidelberg str 41566: Unassigned
Organism: Salmonella enterica subsp enterica serovar Heidelberg str 41566
6 reactions and 18 genes.

1. Oxaloacetate Decarboxylase (OAADC), EC 1.1.1.38, 1.1.1.40, 4.1.1.-, 4.1.1.3
   H+ + Oxaloacetate -> CO2 + Pyruvate  (cytosol)
   Genes: (SEEH1566_RS40660 or SEEH1566_RS40455 or SEEH1566_RS29675) or SEEH1566_RS29670 or (SEEH1566_RS41405 or SEEH1566_RS31070 or SEEH1566_RS29665)
   KEGG R00219; MetaNetX MNXR102097

2. Propanoate:CoA ligase (AMP-forming) irreversible (r0318i)
   ATP + H+ + Propionate -> Propinol adenylate + Diphosphate  (cytosol)
   Genes: WP_000083877.1 or SEEH1566_RS45515

3. Propinol Adenylate:Coa Ligase (AMP-Forming) Ec:6.2.1.17 Ec:6.2.1.1 (r0220)
   Propinol adenylate + CoA <-> AMP + H+ + Propanoyl-CoA  (cytosol)
   Genes: SEEH1566_RS45515 or WP_000083877.1
   MetaNetX MNXR5630

4. ATP:(R)-Glycerate 3-Phosphotransferase Ec:2.7.1.31 (r0339)
   ATP + D-glycerate -> 3-Phospho-D-glycerate + ADP + H+  (cytosol)
   Genes: (SEEH1566_RS32380 or WP_000706327.1 or WP_001520562.1 or WP_000706477.1 or SEEH1566_RS25895 or SEEH1566_RS45730) or (SEEH1566_RS38455 or SEEH1566_RS32105)
   MetaNetX MNXR2756

5. Isocitrate:NADP+ Oxidoreductase (Decarboxylating) Ec:1.1.1.42 (r0422)
   Isocitrate + NADP+ <-> oxalatosuccinate(3-) + H+ + NADPH  (cytosol)
   Genes: SEEH1566_RS36880
   KEGG R01899; MetaNetX MNXR105340

6. Oxalosuccinate:NADP+ Oxidoreductase (Decarboxylating) Ec:1.1.1.42 (r0082)
   oxalatosuccinate(3-) + H+ -> 2-Oxoglutarate + CO2  (cytosol)
   Genes: SEEH1566_RS36880
   KEGG R00268; MetaNetX MNXR105305